One subsystem of Model Exported from COBRA Toolbox (hongzhonglu/yeast_GEM_multi_omics_analysis), a genome-scale metabolic model of Saccharomyces cerevisiae S288C: 27 reactions and 22 genes.

- ATP + L-aspartate -> 4-phospho-L-aspartate + ADP in the cytoplasm. aspartate kinase, encoded by HOM3.
- 4-phospho-L-aspartate + H+ + NADPH -> L-aspartate 4-semialdehyde + NADP(+) + phosphate in the cytoplasm. aspartate-semialdehyde dehydrogenase, encoded by HOM2.
- H+ + L-aspartate 4-semialdehyde + NADH -> L-homoserine + NAD in the cytoplasm. homoserine dehydrogenase (NADH), encoded by HOM6.
- ATP + L-homoserine -> ADP + H+ + O-phospho-L-homoserine in the cytoplasm. homoserine kinase, encoded by THR1.
- H2O + O-phospho-L-homoserine -> L-threonine + phosphate in the cytoplasm. threonine synthase, encoded by THR4.
- L-threonine -> 2-oxobutanoate + ammonium in the cytoplasm. L-threonine deaminase, encoded by CHA1.
- L-threonine -> acetaldehyde + L-glycine in the cytoplasm. threonine aldolase, encoded by GLY1.
- L-serine + THF <-> 5,10-methylenetetrahydrofolate + H2O + L-glycine in the cytoplasm. glycine hydroxymethyltransferase, encoded by SHM2. alternative MetaNetX ID MNXR124474 (PR #220)
- H+ + L-aspartate 4-semialdehyde + NADPH -> L-homoserine + NADP(+) in the cytoplasm. homoserine dehydrogenase (NADP), encoded by HOM6.
- L-allothreonine + NADP(+) <-> H+ + L-2-amino-3-oxobutanoate + NADPH in the cytoplasm. L-allo-threonine dehydrogenase, encoded by ORA1.
- CoA + L-2-amino-3-oxobutanoate -> acetyl-CoA + L-glycine in the cytoplasm. glycine C-acetyltransferase, no gene assigned.
- H+ + L-2-amino-3-oxobutanoate -> aminoacetone + CO2 in the cytoplasm. L-2-amino-3-oxobutanoate decarboxylation (spontaneous), no gene assigned.
- aminoacetone + H2O + oxygen -> ammonium + hydrogen peroxide + methylglyoxal in the cytoplasm. Aminoacetone:oxygen oxidoreductase(deaminating)(flavin-containing), no gene assigned.
- L-serine + NADP(+) -> H+ + L-alpha-formylglycine + NADPH in the cytoplasm. L-serine dehydrogenase, encoded by ORA1.
- L-serine + THF <-> 5,10-methylenetetrahydrofolate + H2O + L-glycine in the cytoplasm. glycine hydroxymethyltransferase, encoded by SHM1. alternative MetaNetX ID MNXR124474 (PR #220)
- L-glycine + NAD + THF -> 5,10-methylenetetrahydrofolate + ammonium + CO2 + NADH in the cytoplasm. glycine cleavage system, encoded by GCV3 and GCV1 and LPD1 and GCV2.
- dihydrolipoamide + NAD -> H+ + lipoamide + NADH in the cytoplasm. glycine-cleavage complex (lipoamide), encoded by (GCV3 and GCV1 and LPD1 and GCV2) or (KGD2 and LPD1 and KGD1).
- L-allothreonine -> acetaldehyde + L-glycine in the cytoplasm. L-allo-threonine aldolase, encoded by GLY1.
- L-threonine -> 2-oxobutanoate + ammonium in the cytoplasm. L-threonine deaminase, encoded by ILV1.
- 3-phosphonato-D-glycerate(3-) + NAD -> 3-phospho-hydroxypyruvate + H+ + NADH in the cytoplasm. phosphoglycerate dehydrogenase, encoded by SER3 or SER33.
- 3-phospho-hydroxypyruvate + L-glutamate -> 2-oxoglutarate + 3-phospho-serine in the cytoplasm. phosphoserine transaminase, encoded by SER1.
- NAD + 2-hydroxyglutarate <-> 2-oxoglutarate + H+ + NADH in the cytoplasm. phosphoglycerate dehydrogenase, encoded by SER33 or SER3. metabolites observed in metabolomics data (PR #156)
- 3-phospho-serine + H2O -> L-serine + phosphate in the cytoplasm. phosphoserine phosphatase (L-serine), encoded by SER2.
- L-homocysteine + L-serine -> H2O + L-cystathionine in the cytoplasm. cystathionine beta-synthase, encoded by CYS4.
- L-serine -> ammonium + pyruvate in the cytoplasm. L-serine deaminase, encoded by CHA1.
- H2O + O-phospho-L-threonine -> L-threonine + phosphate in the cytoplasm. acid phosphatase / phosphotransferase, no gene assigned.
- H2O + O-phosphonatooxy-D-serine(2-) <-> phosphate + D-Serine in the cytoplasm. D-O-Phosphoserine phosphohydrolase, no gene assigned.

Subsystem: Glycine, serine and threonine metabolism